4. Nucleotide metabolism in an organism or community that the file does not name (part 8 of 11)
Subsystem of Model Exported from COBRA Toolbox (lzh0321/dMORP-different-pH), a genome-scale metabolic model of an organism or community that the file does not name. It holds 1529 reactions and 554 genes.

960. cysteate aminotransferase;L-cysteate aminotransferase (reversible) (R0682_REV_EXP_2)
   3-Sulfopyruvate [cytoplasm] + L-Glutamate [cytoplasm] + 0.0179979 prot-A0A8B4BZL2 [unknownCompartment3] → 2-Oxoglutarate [cytoplasm] + L-Cysteate [cytoplasm]
   Genes: SAMN02745208_02424

961. 5-aminovalerate transaminase;5-aminovalerate aminotransferase (R0679)
   2-Oxoglutarate [cytoplasm] + 5-Aminopentanoate [cytoplasm] + 16.9925 prot-A0A8B4BRD9 [unknownCompartment3] → 5-Oxopentanoate [cytoplasm] + L-Glutamate [cytoplasm]
   Genes: SAMN02745208_00913

962. glutamyl-tRNAGln synthetase (R0702)
   ATP [cytoplasm] + L-Glutamate [cytoplasm] + tRNA(Gln) [cytoplasm] + 155.803 prot-A0A8B4BYC3 [unknownCompartment3] → AMP [cytoplasm] + L-Glutamyl-tRNA(Gln) [cytoplasm] + PPi [cytoplasm]
   Genes: SAMN02745208_02548

963. (5-glutamyl)-peptide:amino-acid 5-glutamyltransferase (R0705)
   3-Cyano-L-alanine [cytoplasm] + L-Glutamate [cytoplasm] + 0.0145971 prot-A0A8B4BY26 [unknownCompartment3] → H2O [cytoplasm] + gamma-Glutamyl-beta-cyanoalanine [cytoplasm]
   Genes: SAMN02745208_02866

964. glutamyl-tRNAGlu synthetase;glutamatemdashtRNA ligase (R0735)
   ATP [cytoplasm] + L-Glutamate [cytoplasm] + tRNA(Glu) [cytoplasm] + 7.08194 prot-A0A8B4BYC3 [unknownCompartment3] → AMP [cytoplasm] + L-Glutamyl-tRNA(Glu) [cytoplasm] + PPi [cytoplasm]
   Genes: SAMN02745208_02548

965. L-cysteine:2-oxoglutarate aminotransferase (reversible) (R0797_REV_EXP_1)
   L-Glutamate [cytoplasm] + Mercaptopyruvate [cytoplasm] + 0.018158 prot-A0A8B4BR23 [unknownCompartment3] → 2-Oxoglutarate [cytoplasm] + L-Cysteine [cytoplasm]
   Genes: SAMN02745208_00249

966. cysteate aminotransferase;L-cysteate aminotransferase (R0682_EXP_1)
   2-Oxoglutarate [cytoplasm] + L-Cysteate [cytoplasm] + 0.0377821 prot-A0A8B4BR23 [unknownCompartment3] → 3-Sulfopyruvate [cytoplasm] + L-Glutamate [cytoplasm]
   Genes: SAMN02745208_00249

967. L-cysteine:2-oxoglutarate aminotransferase (reversible) (R0797_REV_EXP_2)
   L-Glutamate [cytoplasm] + Mercaptopyruvate [cytoplasm] + 0.0179979 prot-A0A8B4BZL2 [unknownCompartment3] → 2-Oxoglutarate [cytoplasm] + L-Cysteine [cytoplasm]
   Genes: SAMN02745208_02424

968. cysteate aminotransferase;L-cysteate aminotransferase (R0682_EXP_2)
   2-Oxoglutarate [cytoplasm] + L-Cysteate [cytoplasm] + 0.0374491 prot-A0A8B4BZL2 [unknownCompartment3] → 3-Sulfopyruvate [cytoplasm] + L-Glutamate [cytoplasm]
   Genes: SAMN02745208_02424

969. dihydrolipoamide dehydrogenase;2-oxoglutarate dehydrogenase;2-ketoglutarate dehydrogenase system (R0763_EXP_1)
   2-Oxoglutarate [cytoplasm] + CoA [cytoplasm] + NAD [cytoplasm] + 3.96386 prot-A0A8B4BQM4 [unknownCompartment3] → CO2 [cytoplasm] + H+ [cytoplasm] + NADH [cytoplasm] + Succinyl-CoA [cytoplasm]
   Genes: SAMN02745208_00663

970. Succinyl-CoA:L-homoserine O-succinyltransferase (R0392)
   L-Homoserine [cytoplasm] + Succinyl-CoA [cytoplasm] + 0.266786 prot-A0A8B4BVW6 [unknownCompartment3] → CoA [cytoplasm] + O-Succinyl-L-homoserine [cytoplasm]
   Genes: SAMN02745208_01499

971. O-Succinyl-L-homoserine succinate-lyase (adding cysteine) (R0384)
   H2O [cytoplasm] + O-Succinyl-L-homoserine [cytoplasm] + 0.108629 prot-A0A8B4BT62 [unknownCompartment3] → 2-Oxobutyrate [cytoplasm] + NH3 [cytoplasm] + Succinate [cytoplasm]
   Genes: SAMN02745208_01240

972. dihydrolipoamide dehydrogenase;2-oxoglutarate dehydrogenase;2-ketoglutarate dehydrogenase system (R0763_EXP_2)
   2-Oxoglutarate [cytoplasm] + CoA [cytoplasm] + NAD [cytoplasm] + 8.40406 prot-A0A8B4BTX8 [unknownCompartment3] → CO2 [cytoplasm] + H+ [cytoplasm] + NADH [cytoplasm] + Succinyl-CoA [cytoplasm]
   Genes: SAMN02745208_00664

973. L-cysteine:2-oxoglutarate aminotransferase (R0797_EXP_2)
   2-Oxoglutarate [cytoplasm] + L-Cysteine [cytoplasm] + 0.0374491 prot-A0A8B4BZL2 [unknownCompartment3] → L-Glutamate [cytoplasm] + Mercaptopyruvate [cytoplasm]
   Genes: SAMN02745208_02424

974. 3-Mercaptolactate:NAD+ oxidoreductase (reversible) (R0692_REV_EXP_1)
   H+ [cytoplasm] + Mercaptopyruvate [cytoplasm] + NADH [cytoplasm] + 0.00406342 prot-A0A8B4BV72 [unknownCompartment3] → 3-Mercaptolactate [cytoplasm] + NAD [cytoplasm]
   Genes: SAMN02745208_01212

975. 3-Mercaptolactate:NAD+ oxidoreductase (R0692_EXP_1)
   3-Mercaptolactate [cytoplasm] + NAD [cytoplasm] + 0.00406342 prot-A0A8B4BV72 [unknownCompartment3] → H+ [cytoplasm] + Mercaptopyruvate [cytoplasm] + NADH [cytoplasm]
   Genes: SAMN02745208_01212

976. 3-Mercaptolactate:NAD+ oxidoreductase (reversible) (R0692_REV_EXP_2)
   H+ [cytoplasm] + Mercaptopyruvate [cytoplasm] + NADH [cytoplasm] + 0.00423736 prot-A0A8B4BXX3 [unknownCompartment3] → 3-Mercaptolactate [cytoplasm] + NAD [cytoplasm]
   Genes: SAMN02745208_02788

977. 3-Mercaptolactate:NAD+ oxidoreductase (R0692_EXP_2)
   3-Mercaptolactate [cytoplasm] + NAD [cytoplasm] + 0.00423736 prot-A0A8B4BXX3 [unknownCompartment3] → H+ [cytoplasm] + Mercaptopyruvate [cytoplasm] + NADH [cytoplasm]
   Genes: SAMN02745208_02788

978. Glutathione: 5-HPETE oxidoreductase (R0745)
   5(S)-HPETE [cytoplasm] + 2 Glutathione [cytoplasm] + 0.00752612 prot-A0A8B4BW99 [unknownCompartment3] → 5(S)-HETE [cytoplasm] + Glutathione-disulfide [cytoplasm] + H2O [cytoplasm]
   Genes: SAMN02745208_02323

979. Glutathione: 15-HPETE oxidoreductase (R0746)
   15(S)-HPETE [cytoplasm] + 2 Glutathione [cytoplasm] + 0.00752612 prot-A0A8B4BW99 [unknownCompartment3] → 15(S)-HETE [cytoplasm] + Glutathione-disulfide [cytoplasm] + H2O [cytoplasm]
   Genes: SAMN02745208_02323

980. O-succinylbenzoate-CoA synthase (R0498_EXP_1)
   SHCHC [cytoplasm] + 340.791 prot-A0A8B4BW28 [unknownCompartment3] → H2O [cytoplasm] + Succinylbenzoate [cytoplasm]
   Genes: SAMN02745208_02300

981. O-Succinylbenzoate:CoA ligase (AMP-forming) (R0497)
   ATP [cytoplasm] + CoA [cytoplasm] + Succinylbenzoate [cytoplasm] + 5.68278 prot-A0A8B4BWI1 [unknownCompartment3] → AMP [cytoplasm] + PPi [cytoplasm] + Succinylbenzoyl-CoA [cytoplasm]
   Genes: SAMN02745208_02299

982. rxn05024 (R0500)
   Succinylbenzoyl-CoA [cytoplasm] + 18.1433 prot-A0A8B4BW67 [unknownCompartment3] → 1-4-Dihydroxy-2-naphthoyl-CoA [cytoplasm] + H2O [cytoplasm]
   Genes: SAMN02745208_02298

983. 1,4-dihydroxy-2-naphthoyl-CoA thioesterase;1,4-dihydroxy-2-naphthoyl-CoA thiolesterase;1,4-dihydroxy-2-naphthoyl-CoA hydrolase (R0750)
   1-4-Dihydroxy-2-naphthoyl-CoA [cytoplasm] + H2O [cytoplasm] + 0.0547461 prot-A0A8B4BRJ2 [unknownCompartment3] → 1-4-Dihydroxy-2-naphthoate [cytoplasm] + CoA [cytoplasm]
   Genes: SAMN02745208_00963

984. O-succinylbenzoate-CoA synthase (R0498_EXP_2)
   SHCHC [cytoplasm] + 90.5879 prot-A0A8B4BVA6 [unknownCompartment3] → H2O [cytoplasm] + Succinylbenzoate [cytoplasm]
   Genes: SAMN02745208_02076

985. N-(5-Phospho-D-ribosyl)anthranilate:pyrophosphate (R0472)
   PRPP [cytoplasm] + Vitamin-L1 [cytoplasm] + 2.29949 prot-A0A8B4BRY9 [unknownCompartment3] → N-5-phosphoribosyl-anthranilate [cytoplasm] + PPi [cytoplasm]
   Genes: SAMN02745208_00687

986. N-(5-Phospho-beta-D-ribosyl)anthranilate ketol-isomerase (reversible) (R0487_REV)
   N-5-phosphoribosyl-anthranilate [cytoplasm] + 0.109793 prot-A0A8B4BTB0 [unknownCompartment3] → 1-(2-carboxyphenylamino)-1-deoxyribulose-5-phosphate [cytoplasm]
   Genes: SAMN02745208_00686

987. 1-(2-Carboxyphenylamino)-1-deoxy-D-ribulose-5-phosphate (R0486)
   1-(2-carboxyphenylamino)-1-deoxyribulose-5-phosphate [cytoplasm] + 1.28586 prot-A0A8B4BTB0 [unknownCompartment3] → CO2 [cytoplasm] + H2O [cytoplasm] + Indoleglycerol-phosphate [cytoplasm]
   Genes: SAMN02745208_00686

988. (1S,2R)-1-C-(indol-3-yl)glycerol 3-phosphate (R0479)
   Indoleglycerol-phosphate [cytoplasm] + 0.110842 prot-A0A8B4BQP6 [unknownCompartment3] + 0.170472 prot-A0A8B4BR87 [unknownCompartment3] → Glyceraldehyde3-phosphate [cytoplasm] + indol [cytoplasm]
   Genes: SAMN02745208_00683 and SAMN02745208_00685

989. N-(5-Phospho-beta-D-ribosyl)anthranilate ketol-isomerase (R0487)
   1-(2-carboxyphenylamino)-1-deoxyribulose-5-phosphate [cytoplasm] + 0.109793 prot-A0A8B4BTB0 [unknownCompartment3] → N-5-phosphoribosyl-anthranilate [cytoplasm]
   Genes: SAMN02745208_00686

990. Chorismate pyruvatemutase (R0475_EXP_1)
   Chorismate [cytoplasm] + 1.02072e-05 prot-A0A8B4BSE1 [unknownCompartment3] → Prephenate [cytoplasm]
   Genes: SAMN02745208_00332

991. Prephenate hydro-lyase (decarboxylating) (R0473)
   Prephenate [cytoplasm] + 0.00458333 prot-A0A8B4BSP4 [unknownCompartment3] → CO2 [cytoplasm] + H2O [cytoplasm] + Phenylpyruvate [cytoplasm]
   Genes: SAMN02745208_01278

992. Prephenate:NAD+ oxidoreductase(decarboxylating) (R0476)
   NAD [cytoplasm] + Prephenate [cytoplasm] + 0.0661434 prot-A0A8B4BT18 [unknownCompartment3] → 4-Hydroxyphenylpyruvate [cytoplasm] + CO2 [cytoplasm] + H+ [cytoplasm] + NADH [cytoplasm]
   Genes: SAMN02745208_00330

993. Prephenate:NADP+ oxidoreductase(decarboxylating) (R0477)
   NADP [cytoplasm] + Prephenate [cytoplasm] + 0.428549 prot-A0A8B4BT18 [unknownCompartment3] → 4-Hydroxyphenylpyruvate [cytoplasm] + CO2 [cytoplasm] + H+ [cytoplasm] + NADPH [cytoplasm]
   Genes: SAMN02745208_00330

994. Chorismate pyruvatemutase (R0475_EXP_2)
   Chorismate [cytoplasm] + 3.01518e-05 prot-A0A8B4BS41 [unknownCompartment3] → Prephenate [cytoplasm]
   Genes: SAMN02745208_00206

995. Chorismate hydroxymutase (R0496)
   Chorismate [cytoplasm] + 0.271026 prot-A0A8B4BVP4 [unknownCompartment3] → Isochorismate [cytoplasm]
   Genes: SAMN02745208_02295

996. Chorismate hydroxymutase (reversible) (R0496_REV)
   Isochorismate [cytoplasm] + 7.58873 prot-A0A8B4BVP4 [unknownCompartment3] → Chorismate [cytoplasm]
   Genes: SAMN02745208_02295

997. 4-amino-4-deoxychorismate synthase;aminodeoxychorismate synthase (R0662)
   Chorismate [cytoplasm] + L-Glutamine [cytoplasm] + 2.80354 prot-A0A8B4BRN6 [unknownCompartment3] → 4-Amino-4-deoxychorismate [cytoplasm] + L-Glutamate [cytoplasm]
   Genes: SAMN02745208_00688

998. 5-Phosphoribosylamine:pyrophosphate phosphoribosyltransferase (R0363)
   H2O [cytoplasm] + L-Glutamine [cytoplasm] + PRPP [cytoplasm] + 2.23804 prot-A0A8B4BUS2 [unknownCompartment3] → 5-Phosphoribosylamine [cytoplasm] + L-Glutamate [cytoplasm] + PPi [cytoplasm]
   Genes: SAMN02745208_01322

999. Imidazole-glycerol-3-phosphate synthase (R0465)
   L-Glutamine [cytoplasm] + phosphoribulosylformimino-AICAR-phosphate [cytoplasm] + 0.0174695 prot-A0A8B4BRI5 [unknownCompartment3] + 0.0213735 prot-A0A8B4BRJ6 [unknownCompartment3] → AICAR [cytoplasm] + D-erythro-imidazol-glycerol-phosphate [cytoplasm] + L-Glutamate [cytoplasm]
   Genes: SAMN02745208_00637 and SAMN02745208_00639

1000. D-erythro-1-(Imidazol-4-yl)glycerol 3-phosphate hydro-lyase (R0461)
   D-erythro-imidazol-glycerol-phosphate [cytoplasm] + 0.00605889 prot-A0A8B4BUC3 [unknownCompartment3] → H2O [cytoplasm] + Imidazole-acetol-phosphate [cytoplasm]
   Genes: SAMN02745208_00640

1001. L-Aspartate 1-carboxy-lyase (R0358)
   L-Aspartate [cytoplasm] + 0.546507 prot-A0A8B4BPU2 [unknownCompartment3] → CO2 [cytoplasm] + beta-Alanine [cytoplasm]
   Genes: SAMN02745208_00307

1002. N-Carbamoyl-beta-alanine amidohydrolase (reversible) (R0539_REV)
   CO2 [cytoplasm] + NH3 [cytoplasm] + beta-Alanine [cytoplasm] + 0.155287 prot_standard [unknownCompartment3] → 3-Ureidopropionate [cytoplasm] + H2O [cytoplasm]

1003. N-Carbamoyl-beta-alanine amidohydrolase (R0539)
   3-Ureidopropionate [cytoplasm] + H2O [cytoplasm] + 0.155287 prot_standard [unknownCompartment3] → CO2 [cytoplasm] + NH3 [cytoplasm] + beta-Alanine [cytoplasm]

1004. 5,6-Dihydrouracil amidohydrolase (reversible) (R0544_REV)
   3-Ureidopropionate [cytoplasm] + 0.155287 prot_standard [unknownCompartment3] → H2O [cytoplasm] + Hydrouracil [cytoplasm]

1005. 5,6-Dihydrouracil:NADP+ oxidoreductase (R0540)
   Hydrouracil [cytoplasm] + NADP [cytoplasm] + 0.155287 prot_standard [unknownCompartment3] → H+ [cytoplasm] + NADPH [cytoplasm] + Uracil [cytoplasm]

1006. 5,6-Dihydrouracil:NADP+ oxidoreductase (reversible) (R0540_REV)
   H+ [cytoplasm] + NADPH [cytoplasm] + Uracil [cytoplasm] + 0.155287 prot_standard [unknownCompartment3] → Hydrouracil [cytoplasm] + NADP [cytoplasm]

1007. 5,6-Dihydrouracil amidohydrolase (R0544)
   H2O [cytoplasm] + Hydrouracil [cytoplasm] + 0.155287 prot_standard [unknownCompartment3] → 3-Ureidopropionate [cytoplasm]

1008. ATP:L-aspartate 4-phosphotransferase (R0431_EXP_1)
   ATP [cytoplasm] + L-Aspartate [cytoplasm] + 0.0504592 prot-A0A8B4BQR4 [unknownCompartment3] → 4-Phospho-L-aspartate [cytoplasm] + ADP [cytoplasm]
   Genes: SAMN02745208_00076

1009. L-Aspartate-4-semialdehyde:NADP+ oxidoreductase (phosphorylating) (R0433)
   4-Phospho-L-aspartate [cytoplasm] + H+ [cytoplasm] + NADPH [cytoplasm] + 0.0318022 prot-A0A8B4BQ63 [unknownCompartment3] → L-Aspartic-4-semialdehyde [cytoplasm] + NADP [cytoplasm] + Phosphate [cytoplasm]
   Genes: SAMN02745208_00077

1010. L-Homoserine:NADP+ oxidoreductase (reversible) (R0432_REV_EXP_1)
   H+ [cytoplasm] + L-Aspartic-4-semialdehyde [cytoplasm] + NADPH [cytoplasm] + 0.140846 prot-A0A8B4BXK6 [unknownCompartment3] → L-Homoserine [cytoplasm] + NADP [cytoplasm]
   Genes: SAMN02745208_02201

1011. ATP:L-homoserine O-phosphotransferase (R0373)
   ATP [cytoplasm] + L-Homoserine [cytoplasm] + 0.225694 prot-A0A8B4BUU5 [unknownCompartment3] → ADP [cytoplasm] + O-Phospho-L-homoserine [cytoplasm]
   Genes: SAMN02745208_01356

1012. O-Phospho-L-homoserine phospho-lyase (adding water) (R0372)
   H2O [cytoplasm] + O-Phospho-L-homoserine [cytoplasm] + 0.00255474 prot-A0A8B4BSW4 [unknownCompartment3] → L-Threonine [cytoplasm] + Phosphate [cytoplasm]
   Genes: SAMN02745208_01355

1013. L-Threonine:NAD+ oxidoreductase (R0371)
   L-Threonine [cytoplasm] + NAD [cytoplasm] + 0.155287 prot_standard [unknownCompartment3] → H+ [cytoplasm] + L-2-Amino-acetoacetate [cytoplasm] + NADH [cytoplasm]

1014. L-threonine ammonia-lyase (R0398)
   L-Threonine [cytoplasm] + 0.0361934 prot-A0A8B4BS74 [unknownCompartment3] → 2-Oxobutyrate [cytoplasm] + NH3 [cytoplasm]
   Genes: SAMN02745208_00702

1015. L-Homoserine:NADP+ oxidoreductase (R0432_EXP_1)
   L-Homoserine [cytoplasm] + NADP [cytoplasm] + 0.411389 prot-A0A8B4BXK6 [unknownCompartment3] → H+ [cytoplasm] + L-Aspartic-4-semialdehyde [cytoplasm] + NADPH [cytoplasm]
   Genes: SAMN02745208_02201

1016. L-Homoserine:NADP+ oxidoreductase (reversible) (R0432_REV_EXP_2)
   H+ [cytoplasm] + L-Aspartic-4-semialdehyde [cytoplasm] + NADPH [cytoplasm] + 0.188572 prot-A0A8B4BVK7 [unknownCompartment3] → L-Homoserine [cytoplasm] + NADP [cytoplasm]
   Genes: SAMN02745208_01354

1017. L-Homoserine:NADP+ oxidoreductase (R0432_EXP_2)
   L-Homoserine [cytoplasm] + NADP [cytoplasm] + 0.550787 prot-A0A8B4BVK7 [unknownCompartment3] → H+ [cytoplasm] + L-Aspartic-4-semialdehyde [cytoplasm] + NADPH [cytoplasm]
   Genes: SAMN02745208_01354

1018. L-Homoserine:NAD+ oxidoreductase (reversible) (R0667_REV_EXP_1)
   H+ [cytoplasm] + L-Aspartic-4-semialdehyde [cytoplasm] + NADH [cytoplasm] + 0.188572 prot-A0A8B4BVK7 [unknownCompartment3] → L-Homoserine [cytoplasm] + NAD [cytoplasm]
   Genes: SAMN02745208_01354

1019. L-Homoserine:NAD+ oxidoreductase (R0667_EXP_1)
   L-Homoserine [cytoplasm] + NAD [cytoplasm] + 0.550787 prot-A0A8B4BVK7 [unknownCompartment3] → H+ [cytoplasm] + L-Aspartic-4-semialdehyde [cytoplasm] + NADH [cytoplasm]
   Genes: SAMN02745208_01354

1020. L-Homoserine:NAD+ oxidoreductase (reversible) (R0667_REV_EXP_2)
   H+ [cytoplasm] + L-Aspartic-4-semialdehyde [cytoplasm] + NADH [cytoplasm] + 0.140846 prot-A0A8B4BXK6 [unknownCompartment3] → L-Homoserine [cytoplasm] + NAD [cytoplasm]
   Genes: SAMN02745208_02201

1021. L-Homoserine:NAD+ oxidoreductase (R0667_EXP_2)
   L-Homoserine [cytoplasm] + NAD [cytoplasm] + 0.411389 prot-A0A8B4BXK6 [unknownCompartment3] → H+ [cytoplasm] + L-Aspartic-4-semialdehyde [cytoplasm] + NADH [cytoplasm]
   Genes: SAMN02745208_02201

1022. ATP:L-aspartate 4-phosphotransferase (R0431_EXP_2)
   ATP [cytoplasm] + L-Aspartate [cytoplasm] + 0.0499909 prot-A0A8B4BWM9 [unknownCompartment3] → 4-Phospho-L-aspartate [cytoplasm] + ADP [cytoplasm]
   Genes: SAMN02745208_01770

1023. L-aspartate oxidase (R0529)
   L-Aspartate [cytoplasm] + O2 [cytoplasm] + 1.50742 prot-A0A8B4BYA5 [unknownCompartment3] → H2O2 [cytoplasm] + Iminoaspartate [cytoplasm]
   Genes: SAMN02745208_01968

1024. quinolinate synthase (R0537)
   Glycerone-phosphate [cytoplasm] + Iminoaspartate [cytoplasm] + 4.80536 prot-A0A8B4BVM9 [unknownCompartment3] → 2 H2O [cytoplasm] + Phosphate [cytoplasm] + Quinolinate [cytoplasm]
   Genes: SAMN02745208_01966

1025. Nicotinate-nucleotide:pyrophosphate phosphoribosyltransferase (R0536)
   H+ [cytoplasm] + PRPP [cytoplasm] + Quinolinate [cytoplasm] + 1.44431 prot-A0A8B4BV69 [unknownCompartment3] → CO2 [cytoplasm] + Nicotinate-ribonucleotide [cytoplasm] + PPi [cytoplasm]
   Genes: SAMN02745208_01967

1026. ATP:nicotinamide-nucleotide adenylyltransferase (R0535)
   ATP [cytoplasm] + Nicotinate-ribonucleotide [cytoplasm] + 0.113049 prot-A0A8B4BRG3 [unknownCompartment3] → Deamido-NAD [cytoplasm] + PPi [cytoplasm]
   Genes: SAMN02745208_00781

1027. Deamino-NAD+:ammonia ligase (AMP-forming) (R0526)
   ATP [cytoplasm] + Deamido-NAD [cytoplasm] + NH3 [cytoplasm] + 17.2367 prot-A0A8B4BWP8 [unknownCompartment3] → AMP [cytoplasm] + NAD [cytoplasm] + PPi [cytoplasm]
   Genes: SAMN02745208_02532

1028. L-Aspartic acid:oxygen oxidoreductase (deaminating) (R0619)
   H2O [cytoplasm] + L-Aspartate [cytoplasm] + O2 [cytoplasm] + 1.50742 prot-A0A8B4BYA5 [unknownCompartment3] → H2O2 [cytoplasm] + NH3 [cytoplasm] + Oxaloacetate [cytoplasm]
   Genes: SAMN02745208_01968

1029. (S)-Malate:FAD oxidoreductase (reversible) (R0648_REV)
   FADH2 [cytoplasm] + Oxaloacetate [cytoplasm] + 18.8762 prot-A0A8B4BYE4 [unknownCompartment3] → FAD [cytoplasm] + L-Malate [cytoplasm]
   Genes: SAMN02745208_03074

1030. malate dehydrogenase (oxaloacetate-decarboxylating) (NADP+) (R0613)
   L-Malate [cytoplasm] + NADP [cytoplasm] + 0.0209923 prot-A0A8B4BSD1 [unknownCompartment3] → CO2 [cytoplasm] + H+ [cytoplasm] + NADPH [cytoplasm] + Pyruvate [cytoplasm]
   Genes: SAMN02745208_00151

1031. (S)-Malate:FAD oxidoreductase (R0648)
   FAD [cytoplasm] + L-Malate [cytoplasm] + 13.8793 prot-A0A8B4BYE4 [unknownCompartment3] → FADH2 [cytoplasm] + Oxaloacetate [cytoplasm]
   Genes: SAMN02745208_03074

1032. Shikimate:NADP+ 5-oxidoreductase (R0481)
   NADP [cytoplasm] + Shikimate [cytoplasm] + 0.0197702 prot-A0A8B4BS62 [unknownCompartment3] → 3-Dehydroshikimate [cytoplasm] + H+ [cytoplasm] + NADPH [cytoplasm]
   Genes: SAMN02745208_00783

1033. 2-Dehydro-3-deoxy-D-octonate-8-phosphate (R0492)
   D-Arabinose5-phosphate [cytoplasm] + H2O [cytoplasm] + Phosphoenolpyruvate [cytoplasm] + 0.0845417 prot-A0A8B4BVA0 [unknownCompartment3] → 3-Deoxy-D-manno-octulosonate8-phosphate [cytoplasm] + Phosphate [cytoplasm]
   Genes: SAMN02745208_01243

1034. dihydroxyacetone kinase (R0641)
   Glycerone [cytoplasm] + Phosphoenolpyruvate [cytoplasm] + 0.297315 prot-A0A8B4BS87 [unknownCompartment3] + 0.111898 prot-A0A8B4BUF3 [unknownCompartment3] + 0.169602 prot-A0A8B4BV49 [unknownCompartment3] → Glycerone-phosphate [cytoplasm] + Pyruvate [cytoplasm]
   Genes: SAMN02745208_00912 and SAMN02745208_00911 and SAMN02745208_00910

1035. sn-Glycerol-3-phosphate:NAD+ 2-oxidoreductase (R0219)
   Glycerone-phosphate [cytoplasm] + H+ [cytoplasm] + NADH [cytoplasm] + 0.793167 prot-A0A8B4BR60 [unknownCompartment3] → Glycerol-3-phosphate [cytoplasm] + NAD [cytoplasm]
   Genes: SAMN02745208_00345

1036. sn-Glycerol-3-phosphate:NAD+ 2-oxidoreductase (R0220)
   Glycerol-3-phosphate [cytoplasm] + NADP [cytoplasm] + 0.459936 prot-A0A8B4BR60 [unknownCompartment3] → Glycerone-phosphate [cytoplasm] + H+ [cytoplasm] + NADPH [cytoplasm]
   Genes: SAMN02745208_00345

1037. sn-Glycerol-3-phosphate:NAD+ 2-oxidoreductase (reversible) (R0220_REV)
   Glycerone-phosphate [cytoplasm] + H+ [cytoplasm] + NADPH [cytoplasm] + 0.793167 prot-A0A8B4BR60 [unknownCompartment3] → Glycerol-3-phosphate [cytoplasm] + NADP [cytoplasm]
   Genes: SAMN02745208_00345

1038. 2,3-Dehydroacyl-CoA:sn-glycerol-3-phosphate O-acyltransferase (R0229)
   2-3-Dehydroacyl-CoA [cytoplasm] + Glycerol-3-phosphate [cytoplasm] + 0.155287 prot_standard [unknownCompartment3] → 1-Acyl-sn-glycerol-3-phosphate [cytoplasm] + CoA [cytoplasm]

1039. sn-Glycerol-3-phosphate:(acceptor) 2-oxidoreductase (R0632)
   FAD [cytoplasm] + Glycerol-3-phosphate [cytoplasm] + 0.502152 prot-A0A8B4BXK1 [unknownCompartment3] → FADH2 [cytoplasm] + Glycerone-phosphate [cytoplasm]
   Genes: SAMN02745208_02852

1040. sn-Glycerol-3-phosphate:(acceptor) 2-oxidoreductase (reversible) (R0632_REV)
   FADH2 [cytoplasm] + Glycerone-phosphate [cytoplasm] + 0.502152 prot-A0A8B4BXK1 [unknownCompartment3] → FAD [cytoplasm] + Glycerol-3-phosphate [cytoplasm]
   Genes: SAMN02745208_02852

1041. methylglyoxal synthase (R0642)
   Glycerone-phosphate [cytoplasm] + 0.013431 prot-A0A8B4BTQ9 [unknownCompartment3] → Methylglyoxal [cytoplasm] + Phosphate [cytoplasm]
   Genes: SAMN02745208_01627

1042. pyruvaldehyde:NAD+ oxidoreductase (R0094)
   H2O [cytoplasm] + Methylglyoxal [cytoplasm] + NAD [cytoplasm] + 0.0608854 prot-A0A8B4BWS1 [unknownCompartment3] → H+ [cytoplasm] + NADH [cytoplasm] + Pyruvate [cytoplasm]
   Genes: SAMN02745208_02379

1043. Propanoate metabolism (reversible) (R0134_REV_EXP_1)
   H+ [cytoplasm] + Methylglyoxal [cytoplasm] + NADH [cytoplasm] + 0.111247 prot-A0A8B4BSA5 [unknownCompartment3] → L-Lactaldehyde [cytoplasm] + NAD [cytoplasm]
   Genes: SAMN02745208_00928

1044. (S)-lactaldehyde:NAD+ oxidoreductase (R0107)
   H2O [cytoplasm] + L-Lactaldehyde [cytoplasm] + NAD [cytoplasm] + 0.0191891 prot-A0A8B4BWS1 [unknownCompartment3] → H+ [cytoplasm] + L-Lactate [cytoplasm] + NADH [cytoplasm]
   Genes: SAMN02745208_02379

1045. Propanoate metabolism (R0134_EXP_1)
   L-Lactaldehyde [cytoplasm] + NAD [cytoplasm] + 0.111247 prot-A0A8B4BSA5 [unknownCompartment3] → H+ [cytoplasm] + Methylglyoxal [cytoplasm] + NADH [cytoplasm]
   Genes: SAMN02745208_00928

1046. Propanoate metabolism (reversible) (R0134_REV_EXP_2)
   H+ [cytoplasm] + Methylglyoxal [cytoplasm] + NADH [cytoplasm] + 0.111069 prot-A0A8B4BXZ5 [unknownCompartment3] → L-Lactaldehyde [cytoplasm] + NAD [cytoplasm]
   Genes: SAMN02745208_01865

1047. Propanoate metabolism (R0134_EXP_2)
   L-Lactaldehyde [cytoplasm] + NAD [cytoplasm] + 0.111069 prot-A0A8B4BXZ5 [unknownCompartment3] → H+ [cytoplasm] + Methylglyoxal [cytoplasm] + NADH [cytoplasm]
   Genes: SAMN02745208_01865

1048. NADPH-dependent methylglyoxal reductase;methylglyoxal reductase (NADPH-dependent) (R0678)
   H+ [cytoplasm] + Methylglyoxal [cytoplasm] + NADPH [cytoplasm] + 2.46594 prot-A0A8B4BWG1 [unknownCompartment3] → L-Lactaldehyde [cytoplasm] + NADP [cytoplasm]
   Genes: SAMN02745208_02390

1049. methylglyoxal reductase (R0684_EXP_1)
   H+ [cytoplasm] + Methylglyoxal [cytoplasm] + NADPH [cytoplasm] + 0.184404 prot-A0A8B4BU80 [unknownCompartment3] → Hydroxyacetone [cytoplasm] + NADP [cytoplasm]
   Genes: SAMN02745208_01710

1050. methylglyoxal reductase (R0684_EXP_2)
   H+ [cytoplasm] + Methylglyoxal [cytoplasm] + NADPH [cytoplasm] + 0.13916 prot-A0A8B4BXN9 [unknownCompartment3] → Hydroxyacetone [cytoplasm] + NADP [cytoplasm]
   Genes: SAMN02745208_02707

1051. methylglyoxal reductase (R0781_EXP_1)
   H+ [cytoplasm] + Methylglyoxal [cytoplasm] + NADH [cytoplasm] + 0.382889 prot-A0A8B4BTM9 [unknownCompartment3] → Hydroxyacetone [cytoplasm] + NAD [cytoplasm]
   Genes: SAMN02745208_01410

1052. methylglyoxal reductase (R0781_EXP_2)
   H+ [cytoplasm] + Methylglyoxal [cytoplasm] + NADH [cytoplasm] + 7.92987 prot-A0A8B4BYA3 [unknownCompartment3] → Hydroxyacetone [cytoplasm] + NAD [cytoplasm]
   Genes: SAMN02745208_02929

1053. S-adenosyl-L-methionine:uroporphyrinogen-III C-methyltransferase;uroporphyrinogen-III (C2)-methyltransferase;uroporphyrin-III (C2)-methyltransferase (R0748)
   S-Adenosyl-L-methionine [cytoplasm] + UroporphyrinogenIII [cytoplasm] + 0.199247 prot-A0A8B4BUR3 [unknownCompartment3] → Precorrin-1 [cytoplasm] + S-Adenosyl-homocysteine [cytoplasm]
   Genes: SAMN02745208_01861

1054. uroporphyrinogen-III (C7)-methyltransferase;uroporphyrin-III (C7)-methyltransferase;S-adenosyl-L-methionine:precorrin-1 C-methyltransferase (R0749)
   Precorrin-1 [cytoplasm] + S-Adenosyl-L-methionine [cytoplasm] + 0.199247 prot-A0A8B4BUR3 [unknownCompartment3] → Precorrin-2 [cytoplasm] + S-Adenosyl-homocysteine [cytoplasm]
   Genes: SAMN02745208_01861

1055. (S)-4-Amino-5-oxopentanoate 4,5-aminomutase (R0578_EXP_1)
   5-Aminolevulinate [cytoplasm] + 13.5216 prot-A0A8B4BU69 [unknownCompartment3] → L-Glutamate1-semialdehyde [cytoplasm]
   Genes: SAMN02745208_01609

1056. (S)-4-Amino-5-oxopentanoate 4,5-aminomutase (reversible) (R0578_REV_EXP_2)
   L-Glutamate1-semialdehyde [cytoplasm] + 13.4497 prot-A0A8B4BXT6 [unknownCompartment3] → 5-Aminolevulinate [cytoplasm]
   Genes: SAMN02745208_02803

1057. (S)-4-Amino-5-oxopentanoate 4,5-aminomutase (R0578_EXP_2)
   5-Aminolevulinate [cytoplasm] + 13.4497 prot-A0A8B4BXT6 [unknownCompartment3] → L-Glutamate1-semialdehyde [cytoplasm]
   Genes: SAMN02745208_02803

1058. 3-Hydroxy-2-methylpropanoate:NAD+ oxidoreductase (reversible) (R0405_REV_EXP_1)
   2-Methyl-3-oxopropanoate [cytoplasm] + H+ [cytoplasm] + NADH [cytoplasm] + 0.105397 prot-A0A8B4BR10 [unknownCompartment3] → 3-Hydroxyisobutyrate [cytoplasm] + NAD [cytoplasm]
   Genes: SAMN02745208_00447

1059. 3-Hydroxy-2-methylpropanoate:NAD+ oxidoreductase (R0405_EXP_1)
   3-Hydroxyisobutyrate [cytoplasm] + NAD [cytoplasm] + 0.105397 prot-A0A8B4BR10 [unknownCompartment3] → 2-Methyl-3-oxopropanoate [cytoplasm] + H+ [cytoplasm] + NADH [cytoplasm]
   Genes: SAMN02745208_00447

1060. 3-Hydroxy-2-methylpropanoate:NAD+ oxidoreductase (reversible) (R0405_REV_EXP_2)
   2-Methyl-3-oxopropanoate [cytoplasm] + H+ [cytoplasm] + NADH [cytoplasm] + 0.0269835 prot-A0A8B4BVJ2 [unknownCompartment3] → 3-Hydroxyisobutyrate [cytoplasm] + NAD [cytoplasm]
   Genes: SAMN02745208_02082

1061. 3-Hydroxy-2-methylpropanoate:NAD+ oxidoreductase (R0405_EXP_2)
   3-Hydroxyisobutyrate [cytoplasm] + NAD [cytoplasm] + 0.0269835 prot-A0A8B4BVJ2 [unknownCompartment3] → 2-Methyl-3-oxopropanoate [cytoplasm] + H+ [cytoplasm] + NADH [cytoplasm]
   Genes: SAMN02745208_02082

1062. 6-Phospho-D-gluconate:NADP+ 2-oxidoreductase (decarboxylating) (R0365_EXP_2)
   6-Phospho-D-gluconate [cytoplasm] + NADP [cytoplasm] + 0.125179 prot-A0A8B4BSL5 [unknownCompartment3] → CO2 [cytoplasm] + D-Ribulose5-phosphate [cytoplasm] + H+ [cytoplasm] + NADPH [cytoplasm]
   Genes: SAMN02745208_00978

1063. 6-phosphogluconate dehydrogenase;NAD+-dependent 6-phosphogluconate dehydrogenase (R0778_EXP_1)
   6-Phospho-D-gluconate [cytoplasm] + NAD [cytoplasm] + 0.397307 prot-A0A8B4BSL5 [unknownCompartment3] → CO2 [cytoplasm] + D-Ribulose5-phosphate [cytoplasm] + H+ [cytoplasm] + NADH [cytoplasm]
   Genes: SAMN02745208_00978

1064. 6-phosphogluconate dehydrogenase;NAD+-dependent 6-phosphogluconate dehydrogenase (R0778_EXP_2)
   6-Phospho-D-gluconate [cytoplasm] + NAD [cytoplasm] + 0.630652 prot-A0A8B4BZ58 [unknownCompartment3] → CO2 [cytoplasm] + D-Ribulose5-phosphate [cytoplasm] + H+ [cytoplasm] + NADH [cytoplasm]
   Genes: SAMN02745208_02249

1065. 6-Phospho-2-dehydro-D-gluconate:NAD+ 2-oxidoreductase (R0798)
   6-Phospho-D-gluconate [cytoplasm] + NAD [cytoplasm] + 2.85737 prot-A0A8B4BSM4 [unknownCompartment3] → 6-Phospho-2-dehydro-D-gluconate [cytoplasm] + H+ [cytoplasm] + NADH [cytoplasm]
   Genes: SAMN02745208_00988

1066. 6-Phospho-2-dehydro-D-gluconate:NAD+ 2-oxidoreductase (reversible) (R0798_REV)
   6-Phospho-2-dehydro-D-gluconate [cytoplasm] + H+ [cytoplasm] + NADH [cytoplasm] + 2.81081 prot-A0A8B4BSM4 [unknownCompartment3] → 6-Phospho-D-gluconate [cytoplasm] + NAD [cytoplasm]
   Genes: SAMN02745208_00988

1067. 2-keto-D-gluconate reductase (R0664)
   D-Gluconate [cytoplasm] + NADP [cytoplasm] + 0.20793 prot-A0A8B4BSM4 [unknownCompartment3] → 2-Keto-D-gluconic-acid [cytoplasm] + H+ [cytoplasm] + NADPH [cytoplasm]
   Genes: SAMN02745208_00988

1068. 2-ketogluconokinase (R0687)
   2-Keto-D-gluconic-acid [cytoplasm] + ATP [cytoplasm] + 1.96697 prot-A0A8B4BV84 [unknownCompartment3] → 6-Phospho-2-dehydro-D-gluconate [cytoplasm] + ADP [cytoplasm]
   Genes: SAMN02745208_02116

1069. Maltose-6-phosphate 6-phosphoglucohydrolase (reversible) (R0075_REV)
   Glucose [cytoplasm] + Glucose-6-phosphate [cytoplasm] + 0.0765842 prot-A0A8B4BVS6 [unknownCompartment3] → H2O [cytoplasm] + Maltose-6-phosphate [cytoplasm]
   Genes: SAMN02745208_02325

1070. Maltose-6-phosphate 6-phosphoglucohydrolase (R0075)
   H2O [cytoplasm] + Maltose-6-phosphate [cytoplasm] + 0.0765842 prot-A0A8B4BVS6 [unknownCompartment3] → Glucose [cytoplasm] + Glucose-6-phosphate [cytoplasm]
   Genes: SAMN02745208_02325

1071. beta-D-Glucose 1-phosphate 1,6-phosphomutase (reversible) (R0080_REV_EXP_1)
   Glucose-6-phosphate [cytoplasm] + 0.0394962 prot-A0A8B4BWW6 [unknownCompartment3] → Glucose-1-phosphate [cytoplasm]
   Genes: SAMN02745208_02244

1072. beta-D-Glucose 1-phosphate 1,6-phosphomutase (R0080_EXP_2)
   Glucose-1-phosphate [cytoplasm] + 0.0392028 prot-A0A8B4BT35 [unknownCompartment3] → Glucose-6-phosphate [cytoplasm]
   Genes: SAMN02745208_01218

1073. beta-D-Glucose 1-phosphate 1,6-phosphomutase (reversible) (R0080_REV_EXP_2)
   Glucose-6-phosphate [cytoplasm] + 0.0392028 prot-A0A8B4BT35 [unknownCompartment3] → Glucose-1-phosphate [cytoplasm]
   Genes: SAMN02745208_01218

1074. ATP:D-glucose 6-phosphotransferase (R0002)
   ATP [cytoplasm] + Glucose [cytoplasm] + 0.00615039 prot-A0A8B4BTE2 [unknownCompartment3] → ADP [cytoplasm] + Glucose-6-phosphate [cytoplasm]
   Genes: SAMN02745208_01135

1075. xylose isomerase (R0057)
   Glucose [cytoplasm] + 0.0355169 prot-A0A8B4BVV4 [unknownCompartment3] → D-Fructose [cytoplasm]
   Genes: SAMN02745208_01471

1076. ATP:D-fructose 6-phosphotransferase (R0056)
   ATP [cytoplasm] + D-Fructose [cytoplasm] + 0.152711 prot-A0A8B4BQN2 [unknownCompartment3] → ADP [cytoplasm] + D-fructose-6-phosphate [cytoplasm]
   Genes: SAMN02745208_00148

1077. xylose isomerase (reversible) (R0057_REV)
   D-Fructose [cytoplasm] + 0.398482 prot-A0A8B4BVV4 [unknownCompartment3] → Glucose [cytoplasm]
   Genes: SAMN02745208_01471

1078. sucrose glucohydrolase (reversible) (R0630_REV_EXP_1)
   D-Fructose [cytoplasm] + Glucose [cytoplasm] + 2.48718e-06 prot-A0A8B4BXP5 [unknownCompartment3] → H2O [cytoplasm] + Sucrose [cytoplasm]
   Genes: SAMN02745208_02242

1079. alpha-D-Glucoside glucohydrolase (R0073_EXP_1)
   H2O [cytoplasm] + Sucrose [cytoplasm] + 0.328066 prot-A0A8B4BVP1 [unknownCompartment3] → D-Fructose [cytoplasm] + Glucose [cytoplasm]
   Genes: SAMN02745208_02235

1080. sucrose glucohydrolase (reversible) (R0630_REV_EXP_2)
   D-Fructose [cytoplasm] + Glucose [cytoplasm] + 2.47173e-06 prot-A0A8B4BVP1 [unknownCompartment3] → H2O [cytoplasm] + Sucrose [cytoplasm]
   Genes: SAMN02745208_02235

1081. alpha-D-Glucoside glucohydrolase (R0073_EXP_2)
   H2O [cytoplasm] + Sucrose [cytoplasm] + 0.330116 prot-A0A8B4BXP5 [unknownCompartment3] → D-Fructose [cytoplasm] + Glucose [cytoplasm]
   Genes: SAMN02745208_02242

1082. aldose 1-epimerase (R0659)
   Glucose [cytoplasm] + 0.000647205 prot-A0A8B4BVI7 [unknownCompartment3] → beta-D-Glucose [cytoplasm]
   Genes: SAMN02745208_02171

1083. ATP:beta-D-glucose 6-phosphotransferase (R0658)
   ATP [cytoplasm] + beta-D-Glucose [cytoplasm] + 0.00615039 prot-A0A8B4BTE2 [unknownCompartment3] → ADP [cytoplasm] + beta-D-Glucose-6-phosphate [cytoplasm]
   Genes: SAMN02745208_01135

1084. ATP:beta-D-glucose 6-phosphotransferase (reversible) (R0658_REV)
   ADP [cytoplasm] + beta-D-Glucose-6-phosphate [cytoplasm] + 0.00615039 prot-A0A8B4BTE2 [unknownCompartment3] → ATP [cytoplasm] + beta-D-Glucose [cytoplasm]
   Genes: SAMN02745208_01135

1085. aldose 1-epimerase (reversible) (R0659_REV)
   beta-D-Glucose [cytoplasm] + 0.000647205 prot-A0A8B4BVI7 [unknownCompartment3] → Glucose [cytoplasm]
   Genes: SAMN02745208_02171

1086. sucrose glucohydrolase (R0630_EXP_1)
   H2O [cytoplasm] + Sucrose [cytoplasm] + 2.48718e-06 prot-A0A8B4BXP5 [unknownCompartment3] → D-Fructose [cytoplasm] + Glucose [cytoplasm]
   Genes: SAMN02745208_02242

1087. sucrose glucohydrolase (R0630_EXP_2)
   H2O [cytoplasm] + Sucrose [cytoplasm] + 2.47173e-06 prot-A0A8B4BVP1 [unknownCompartment3] → D-Fructose [cytoplasm] + Glucose [cytoplasm]
   Genes: SAMN02745208_02235

1088. ITP:cytidine 5-phosphotransferase (R0293)
   Cytidine [cytoplasm] + ITP [cytoplasm] + 2.12856 prot-A0A8B4BUA5 [unknownCompartment3] → CMP [cytoplasm] + IDP [cytoplasm]
   Genes: SAMN02745208_00810

1089. inosine triphosphate pyrophosphatase (R0629)
   H2O [cytoplasm] + ITP [cytoplasm] + 0.00659391 prot-A0A8B4BW58 [unknownCompartment3] → IMP [cytoplasm] + PPi [cytoplasm]
   Genes: SAMN02745208_01592

1090. inosine 5'-monophosphate phosphohydrolase (R0790)
   H2O [cytoplasm] + IMP [cytoplasm] + 0.0200242 prot-A0A8B4BX87 [unknownCompartment3] → Inosine [cytoplasm] + Phosphate [cytoplasm]
   Genes: SAMN02745208_01989

1091. inosine 5'-monophosphate phosphohydrolase (reversible) (R0790_REV)
   Inosine [cytoplasm] + Phosphate [cytoplasm] + 0.378958 prot-A0A8B4BX87 [unknownCompartment3] → H2O [cytoplasm] + IMP [cytoplasm]
   Genes: SAMN02745208_01989

1092. Uridine:orthophosphate ribosyltransferase (R0309)
   Phosphate [cytoplasm] + Uridine [cytoplasm] + 0.0461031 prot-A0A8B4BUE9 [unknownCompartment3] → Ribose-1-phosphate [cytoplasm] + Uracil [cytoplasm]
   Genes: SAMN02745208_01175

1093. Xanthosine:orthophosphate ribosyltransferase (reversible) (R0268_REV)
   Ribose-1-phosphate [cytoplasm] + XAN [cytoplasm] + 0.000252302 prot-A0A8B4BTH8 [unknownCompartment3] → Phosphate [cytoplasm] + Xanthosine [cytoplasm]
   Genes: SAMN02745208_01178

1094. Xanthosine:orthophosphate ribosyltransferase (R0268)
   Phosphate [cytoplasm] + Xanthosine [cytoplasm] + 0.062187 prot-A0A8B4BTH8 [unknownCompartment3] → Ribose-1-phosphate [cytoplasm] + XAN [cytoplasm]
   Genes: SAMN02745208_01178

1095. Cytidine:orthophosphate alpha-D-ribosyltransferase (reversible) (R0327_REV)
   Cytosine [cytoplasm] + Ribose-1-phosphate [cytoplasm] + 0.0188079 prot-A0A8B4BUE9 [unknownCompartment3] → Cytidine [cytoplasm] + Phosphate [cytoplasm]
   Genes: SAMN02745208_01175

1096. ATP:cytidine 5-phosphotransferase (R0287)
   ATP [cytoplasm] + Cytidine [cytoplasm] + 2.12856 prot-A0A8B4BUA5 [unknownCompartment3] → ADP [cytoplasm] + CMP [cytoplasm]
   Genes: SAMN02745208_00810

1097. GTP:cytidine 5-phosphotransferase (R0289)
   Cytidine [cytoplasm] + GTP [cytoplasm] + 2.12856 prot-A0A8B4BUA5 [unknownCompartment3] → CMP [cytoplasm] + GDP [cytoplasm]
   Genes: SAMN02745208_00810

1098. Cytidine aminohydrolase (R0311)
   Cytidine [cytoplasm] + H2O [cytoplasm] + 0.829051 prot-A0A8B4BV52 [unknownCompartment3] → NH3 [cytoplasm] + Uridine [cytoplasm]
   Genes: SAMN02745208_01173

1099. Cytidine:orthophosphate alpha-D-ribosyltransferase (R0327)
   Cytidine [cytoplasm] + Phosphate [cytoplasm] + 0.729746 prot-A0A8B4BUE9 [unknownCompartment3] → Cytosine [cytoplasm] + Ribose-1-phosphate [cytoplasm]
   Genes: SAMN02745208_01175

1100. N-Ribosylnicotinamide:orthophosphate ribosyltransferase (reversible) (R0532_REV)
   H+ [cytoplasm] + Nicotinamide [cytoplasm] + Ribose-1-phosphate [cytoplasm] + 0.000252302 prot-A0A8B4BTH8 [unknownCompartment3] → N-Ribosylnicotinamide [cytoplasm] + Phosphate [cytoplasm]
   Genes: SAMN02745208_01178

1101. N-Ribosylnicotinamide:orthophosphate ribosyltransferase (R0532)
   N-Ribosylnicotinamide [cytoplasm] + Phosphate [cytoplasm] + 0.062187 prot-A0A8B4BTH8 [unknownCompartment3] → H+ [cytoplasm] + Nicotinamide [cytoplasm] + Ribose-1-phosphate [cytoplasm]
   Genes: SAMN02745208_01178

1102. Nicotinamide amidohydrolase (R0530)
   H2O [cytoplasm] + Nicotinamide [cytoplasm] + 0.0740428 prot-A0A8B4BWV1 [unknownCompartment3] → NH3 [cytoplasm] + Niacin [cytoplasm]
   Genes: SAMN02745208_02530

1103. Nicotinate D-ribonucleotide:pyrophosphate phosphoribosyltransferase (R0531)
   ATP [cytoplasm] + H+ [cytoplasm] + H2O [cytoplasm] + Niacin [cytoplasm] + PRPP [cytoplasm] + 42.8966 prot-A0A8B4BX61 [unknownCompartment3] → ADP [cytoplasm] + Nicotinate-ribonucleotide [cytoplasm] + PPi [cytoplasm] + Phosphate [cytoplasm]
   Genes: SAMN02745208_02531

1104. Nicotinate D-ribonucleoside:orthophosphate ribosyltransferase (reversible) (R0533_REV)
   H+ [cytoplasm] + Niacin [cytoplasm] + Ribose-1-phosphate [cytoplasm] + 0.000252302 prot-A0A8B4BTH8 [unknownCompartment3] → Nicotinate-D-ribonucleoside [cytoplasm] + Phosphate [cytoplasm]
   Genes: SAMN02745208_01178

1105. Nicotinate D-ribonucleoside:orthophosphate ribosyltransferase (R0533)
   Nicotinate-D-ribonucleoside [cytoplasm] + Phosphate [cytoplasm] + 0.062187 prot-A0A8B4BTH8 [unknownCompartment3] → H+ [cytoplasm] + Niacin [cytoplasm] + Ribose-1-phosphate [cytoplasm]
   Genes: SAMN02745208_01178